Beta oxidation of even-chain fatty acids (mitochondrial) in Homo sapiens
Subsystem of blankName (saracardoso/Metabolic_Models), a genome-scale metabolic model of Homo sapiens. It holds 59 reactions and 13 genes.

- docosanoyl-CoA + FAD -> (2E)-docosenoyl-CoA + FADH2 in the mitochondria. MAR03107 (EC 1.3.8.7, 1.3.8.8, 1.3.8.9, 1.3.99.-), encoded by ACADVL or ACADL or ACADM or ACAD9.
- (2E)-docosenoyl-CoA + H2O -> 3-hydroxydocosanoyl-CoA in the mitochondria. MAR03108 (EC 4.2.1.17), encoded by HADHA and EHHADH and ECHS1.
- 3-hydroxydocosanoyl-CoA + NAD+ -> 3-oxodocosanoyl-CoA + H+ + NADH in the mitochondria. MAR03109 (EC 1.1.1.35, 1.1.1.211), encoded by HSD17B10 and HADHA and HADH.
- 3-oxodocosanoyl-CoA + CoA -> acetyl-CoA + eicosanoyl-CoA in the mitochondria. MAR03110 (EC 2.3.1.16, 1.1.1.211), encoded by HADHA and HADHB and ACAA2.
- eicosanoyl-CoA + FAD -> (2E)-eicosenoyl-CoA + FADH2 in the mitochondria. MAR03111 (EC 1.3.8.7, 1.3.8.8, 1.3.8.9, 1.3.99.-), encoded by ACADVL or ACADL or ACADM or ACAD9.
- (2E)-eicosenoyl-CoA + H2O -> 3-hydroxyeicosanoyl-CoA in the mitochondria. MAR03112 (EC 4.2.1.17), encoded by HADHA and EHHADH and ECHS1.
- 3-hydroxyeicosanoyl-CoA + NAD+ -> 3-oxoeicosanoyl-CoA + H+ + NADH in the mitochondria. MAR03113 (EC 1.1.1.35, 1.1.1.211), encoded by HSD17B10 and HADHA and HADH.
- 3-oxoeicosanoyl-CoA + CoA -> acetyl-CoA + stearoyl-CoA in the mitochondria. MAR03114 (EC 2.3.1.16, 1.1.1.211), encoded by HADHA and HADHB and ACAA2.
- FAD + stearoyl-CoA -> (2E)-octadecenoyl-CoA + FADH2 in the mitochondria. MAR03115 (EC 1.3.8.7, 1.3.8.8, 1.3.8.9, 1.3.99.-), encoded by ACADVL or ACADL or ACADM or ACAD9.
- (2E)-octadecenoyl-CoA + H2O -> 3-hydroxyoctadecanoyl-CoA in the mitochondria. MAR03116 (EC 4.2.1.17), encoded by HADHA and EHHADH and ECHS1.
- 3-hydroxyoctadecanoyl-CoA + NAD+ -> 3-oxooctadecanoyl-CoA + H+ + NADH in the mitochondria. MAR03117 (EC 1.1.1.35, 1.1.1.211), encoded by HSD17B10 and HADHA and HADH.
- 3-oxooctadecanoyl-CoA + CoA -> acetyl-CoA + palmitoyl-CoA in the mitochondria. MAR03118 (EC 2.3.1.16, 1.1.1.211), encoded by HADHA and HADHB and ACAA2.
- FAD + palmitoyl-CoA -> (2E)-hexadecenoyl-CoA + FADH2 in the mitochondria. MAR03121 (EC 1.3.8.7, 1.3.8.8, 1.3.8.9, 1.3.99.-), encoded by ACADVL or ACADL or ACADM or ACAD9. PMID 13295225, 1540149.
- (2E)-hexadecenoyl-CoA + H2O -> (S)-3-hydroxyhexadecanoyl-CoA in the mitochondria. MAR03122 (EC 4.2.1.17), encoded by HADHA and EHHADH and ECHS1. PMID 8012501, 8188243, 1550553.
- (S)-3-hydroxyhexadecanoyl-CoA + NAD+ -> 3-oxopalmitoyl-CoA + H+ + NADH in the mitochondria. MAR03123 (EC 1.1.1.35, 1.1.1.211), encoded by HSD17B10 and HADHA and HADH. PMID 10231530, 10329704, 1550553, 1651711, 7150615, 8188243, 8687463, 9553139.
- 3-oxopalmitoyl-CoA + CoA -> acetyl-CoA + myristoyl-CoA in the mitochondria. MAR03125 (EC 2.3.1.16, 1.1.1.211), encoded by HADHA and HADHB and ACAA2. PMID 10706581, 1121274, 1679347, 3194209, 6378901, 8241273.
- FAD + myristoyl-CoA -> (2E)-tetradecenoyl-CoA + FADH2 in the mitochondria. MAR03128 (EC 1.3.8.7, 1.3.8.8, 1.3.8.9, 1.3.99.-), encoded by ACADVL or ACADL or ACADM or ACAD9. PMID 13295225, 1540149.
- (2E)-tetradecenoyl-CoA + H2O -> (S)-3-hydroxytetradecanoyl-CoA in the mitochondria. MAR03129 (EC 4.2.1.17), encoded by HADHA and EHHADH and ECHS1. PMID 8012501, 8188243, 1550553.
- (S)-3-hydroxytetradecanoyl-CoA + NAD+ -> 3-oxotetradecanoyl-CoA + H+ + NADH in the mitochondria. MAR03130 (EC 1.1.1.35, 1.1.1.211), encoded by HSD17B10 and HADHA and HADH. PMID 10231530, 10329704, 1550553, 1651711, 7150615, 8188243, 8687463, 9553139, 1550553.
- 3-oxotetradecanoyl-CoA + CoA -> acetyl-CoA + lauroyl-CoA in the mitochondria. MAR03132 (EC 2.3.1.16, 1.1.1.211), encoded by HADHA and HADHB and ACAA2. PMID 1121274, 1679347, 3194209, 6378901, 8241273, 1550553.
- FAD + lauroyl-CoA -> (2E)-dodecenoyl-CoA + FADH2 in the mitochondria. MAR03135 (EC 1.3.8.7, 1.3.8.8, 1.3.8.9, 1.3.99.-), encoded by ACADVL or ACADL or ACADM or ACAD9. PMID 13295225, 1540149.
- (2E)-dodecenoyl-CoA + H2O -> (S)-3-hydroxydodecanoyl-CoA in the mitochondria. MAR03136 (EC 4.2.1.17), encoded by HADHA and EHHADH and ECHS1. PMID 8012501, 8188243, 13295248.
- (S)-3-hydroxydodecanoyl-CoA + NAD+ -> 3-oxododecanoyl-CoA + H+ + NADH in the mitochondria. MAR03137 (EC 1.1.1.35, 1.1.1.211), encoded by HSD17B10 and HADHA and HADH. PMID 10231530, 10329704, 1550553, 1651711, 7150615, 8188243, 8687463, 9553139, 8687463.
- 3-oxododecanoyl-CoA + CoA -> acetyl-CoA + decanoyl-CoA in the mitochondria. MAR03139 (EC 2.3.1.16, 1.1.1.211), encoded by HADHA and HADHB and ACAA2. PMID 1121274, 1679347, 3194209, 6378901, 8241273, 1550553.
- decanoyl-CoA + FAD -> (2E)-decenoyl-CoA + FADH2 in the mitochondria. MAR03142 (EC 1.3.8.7, 1.3.99.-), encoded by ACADM or ACAD9. PMID 13295225, 3597357. Closed in the default model.
- (2E)-decenoyl-CoA + H2O -> (S)-hydroxydecanoyl-CoA in the mitochondria. MAR03143 (EC 4.2.1.17), encoded by HADHA and EHHADH and ECHS1. PMID 8012501, 8188243, 13295248.
- (S)-hydroxydecanoyl-CoA + NAD+ -> 3-oxodecanoyl-CoA + H+ + NADH in the mitochondria. MAR03144 (EC 1.1.1.35, 1.1.1.211), encoded by HSD17B10 and HADHA and HADH. PMID 10231530, 10329704, 1550553, 1651711, 7150615, 8188243, 8687463, 9553139, 8687463.
- 3-oxodecanoyl-CoA + CoA -> acetyl-CoA + octanoyl-CoA in the mitochondria. MAR03146 (EC 2.3.1.16, 1.1.1.211), encoded by HADHA and HADHB and ACAA2. PMID 1121274, 1679347, 3194209, 6378901, 8241273, 1550553.
- FAD + octanoyl-CoA -> (2E)-octenoyl-CoA + FADH2 in the mitochondria. MAR03149 (EC 1.3.8.7, 1.3.99.-), encoded by ACADM or ACAD9. PMID 13295225, 3597357. Closed in the default model.
- (2E)-octenoyl-CoA + H2O -> (S)-hydroxyoctanoyl-CoA in the mitochondria. MAR03150 (EC 4.2.1.17), encoded by HADHA and EHHADH and ECHS1. PMID 8012501, 8188243, 13295248.
- (S)-hydroxyoctanoyl-CoA + NAD+ -> 3-oxooctanoyl-CoA + H+ + NADH in the mitochondria. MAR03151 (EC 1.1.1.35, 1.1.1.211), encoded by HSD17B10 and HADHA and HADH. PMID 10231530, 10329704, 1550553, 1651711, 7150615, 8188243, 8687463, 9553139, 8687463.
- 3-oxooctanoyl-CoA + CoA -> acetyl-CoA + hexanoyl-CoA in the mitochondria. MAR03153 (EC 2.3.1.16, 1.1.1.211), encoded by HADHA and HADHB and ACAA2. PMID 1121274, 1679347, 3194209, 6378901, 8241273, 1550553.
- FAD + hexanoyl-CoA -> (2E)-hexenoyl-CoA + FADH2 in the mitochondria. MAR03156 (EC 1.3.8.5), encoded by ACADSB. PMID 13295225, 3597357.
- (2E)-hexenoyl-CoA + H2O -> (S)-hydroxyhexanoyl-CoA in the mitochondria. MAR03157 (EC 4.2.1.17), encoded by HADHA and EHHADH and ECHS1. PMID 8012501, 8188243, 13295248.
- (S)-hydroxyhexanoyl-CoA + NAD+ -> 3-oxohexanoyl-CoA + H+ + NADH in the mitochondria. MAR03158 (EC 1.1.1.35, 1.1.1.211), encoded by HSD17B10 and HADHA and HADH. PMID 10231530, 10329704, 1550553, 1651711, 7150615, 8188243, 8687463, 9553139, 8687463.
- 3-oxohexanoyl-CoA + CoA -> acetyl-CoA + butyryl-CoA in the mitochondria. MAR03160 (EC 2.3.1.16, 1.1.1.211), encoded by HADHA and HADHB and ACAA2. PMID 10806397, 1121274, 1679347, 1735445, 1979337, 2048733, 3194209, 6378901, 8241273, 1550553.
- (9E)-tetradecenoyl-CoA + 6 CoA + 5 FAD + 6 H2O + 6 NAD+ -> 7 acetyl-CoA + 5 FADH2 + 6 H+ + 6 NADH in the mitochondria. MAR03398 (EC 4.2.1.17, 1.1.1.35, 1.1.1.211, 1.3.8.7, 1.3.8.8, 1.3.8.9, 2.3.1.16), encoded by ACAA1 or HSD17B10 or ACADVL or HADHA or ACADL or ACADM or ECHS1 or HADHB or HADH or ACAA2 or ACAD9.
- (13Z)-octadecenoyl-CoA + 8 CoA + 7 FAD + 8 H2O + 8 NAD+ -> 9 acetyl-CoA + 7 FADH2 + 8 H+ + 8 NADH in the mitochondria. MAR03406 (EC 4.2.1.17, 1.1.1.35, 1.1.1.211, 1.3.8.7, 1.3.8.8, 1.3.8.9, 2.3.1.16), encoded by ACAA1 or HSD17B10 or ACADVL or HADHA or ACADL or ACADM or ECHS1 or HADHB or HADH or ACAA2 or ACAD9.
- (9E)-octadecenoyl-CoA + 8 CoA + 7 FAD + 8 H2O + 8 NAD+ -> 9 acetyl-CoA + 7 FADH2 + 8 H+ + 8 NADH in the mitochondria. MAR03407 (EC 4.2.1.17, 1.1.1.35, 1.1.1.211, 1.3.8.7, 1.3.8.8, 1.3.8.9, 2.3.1.16), encoded by ACAA1 or HSD17B10 or ACADVL or HADHA or ACADL or ACADM or ECHS1 or HADHB or HADH or ACAA2 or ACAD9.
- (7Z)-octadecenoyl-CoA + 8 CoA + 7 FAD + 8 H2O + 8 NAD+ -> 9 acetyl-CoA + 7 FADH2 + 8 H+ + 8 NADH in the mitochondria. MAR03408 (EC 4.2.1.17, 1.1.1.35, 1.1.1.211, 1.3.8.7, 1.3.8.8, 1.3.8.9, 2.3.1.16), encoded by ACAA1 or HSD17B10 or ACADVL or HADHA or ACADL or ACADM or ECHS1 or HADHB or HADH or ACAA2 or ACAD9.
- (6Z,9Z)-octadecadienoyl-CoA + 8 CoA + 6 FAD + 8 H2O + 8 NAD+ -> 9 acetyl-CoA + 6 FADH2 + 8 H+ + 8 NADH in the mitochondria. MAR03409 (EC 4.2.1.17, 1.1.1.35, 1.1.1.211, 1.3.8.7, 1.3.8.8, 1.3.8.9, 2.3.1.16), encoded by ACAA1 or HSD17B10 or ACADVL or HADHA or ACADL or ACADM or ECHS1 or HADHB or HADH or ACAA2 or ACAD9.
- 9-eicosenoyl-CoA + 9 CoA + 8 FAD + 9 H2O + 9 NAD+ -> 10 acetyl-CoA + 8 FADH2 + 9 H+ + 9 NADH in the mitochondria. MAR03411 (EC 4.2.1.17, 1.1.1.35, 1.1.1.211, 1.3.8.7, 1.3.8.8, 1.3.8.9, 2.3.1.16), encoded by ACAA1 or HSD17B10 or ACADVL or HADHA or ACADL or ACADM or ECHS1 or HADHB or HADH or ACAA2 or ACAD9.
- (8Z,11Z)-eicosadienoyl-CoA + 9 CoA + 7 FAD + 9 H2O + 9 NAD+ -> 10 acetyl-CoA + 7 FADH2 + 9 H+ + 9 NADH in the mitochondria. MAR03413 (EC 4.2.1.17, 1.1.1.35, 1.1.1.211, 1.3.8.7, 1.3.8.8, 1.3.8.9, 2.3.1.16), encoded by ACAA1 or HSD17B10 or ACADVL or HADHA or ACADL or ACADM or ECHS1 or HADHB or HADH or ACAA2 or ACAD9.
- (5Z,8Z,11Z)-eicosatrienoyl-CoA + 9 CoA + 6 FAD + 9 H2O + 9 NAD+ -> 10 acetyl-CoA + 6 FADH2 + 9 H+ + 9 NADH in the mitochondria. MAR03414 (EC 4.2.1.17, 1.1.1.35, 1.1.1.211, 1.3.8.7, 1.3.8.8, 1.3.8.9, 2.3.1.16), encoded by ACAA1 or HSD17B10 or ACADVL or HADHA or ACADL or ACADM or ECHS1 or HADHB or HADH or ACAA2 or ACAD9.
- (11Z)-docosenoyl-CoA + 10 CoA + 9 FAD + 10 H2O + 10 NAD+ -> 11 acetyl-CoA + 9 FADH2 + 10 H+ + 10 NADH in the mitochondria. MAR03416 (EC 4.2.1.17, 1.1.1.35, 1.1.1.211, 1.3.8.7, 1.3.8.8, 1.3.8.9, 2.3.1.16), encoded by ACAA1 or HSD17B10 or ACADVL or HADHA or ACADL or ACADM or ECHS1 or HADHB or HADH or ACAA2 or ACAD9.
- (7Z,10Z,13Z,16Z)-docosatetraenoyl-CoA + 10 CoA + 6 FAD + 10 H2O + 10 NAD+ -> 11 acetyl-CoA + 6 FADH2 + 10 H+ + 10 NADH in the mitochondria. MAR03421 (EC 4.2.1.17, 1.1.1.35, 1.1.1.211, 1.3.8.7, 1.3.8.8, 1.3.8.9, 2.3.1.16), encoded by ACAA1 or HSD17B10 or ACADVL or HADHA or ACADL or ACADM or ECHS1 or HADHB or HADH or ACAA2 or ACAD9.
- (4Z,7Z,10Z,13Z,16Z)-docosapentaenoyl-CoA + 10 CoA + 5 FAD + 10 H2O + 10 NAD+ -> 11 acetyl-CoA + 5 FADH2 + 10 H+ + 10 NADH in the mitochondria. MAR03422 (EC 4.2.1.17, 1.1.1.35, 1.1.1.211, 1.3.8.7, 1.3.8.8, 1.3.8.9, 2.3.1.16), encoded by ACAA1 or HSD17B10 or ACADVL or HADHA or ACADL or ACADM or ECHS1 or HADHB or HADH or ACAA2 or ACAD9.
- (11Z,14Z)-eicosadienoyl-CoA + 9 CoA + 7 FAD + 9 H2O + 9 NAD+ -> 10 acetyl-CoA + 7 FADH2 + 9 H+ + 9 NADH in the mitochondria. MAR03423 (EC 4.2.1.17, 1.1.1.35, 1.1.1.211, 1.3.8.7, 1.3.8.8, 1.3.8.9, 2.3.1.16), encoded by ACAA1 or HSD17B10 or ACADVL or HADHA or ACADL or ACADM or ECHS1 or HADHB or HADH or ACAA2 or ACAD9.
- (13Z,16Z)-docosadienoyl-CoA + 10 CoA + 8 FAD + 10 H2O + 10 NAD+ -> 11 acetyl-CoA + 8 FADH2 + 10 H+ + 10 NADH in the mitochondria. MAR03424 (EC 4.2.1.17, 1.1.1.35, 1.1.1.211, 1.3.8.7, 1.3.8.8, 1.3.8.9, 2.3.1.16), encoded by ACAA1 or HSD17B10 or ACADVL or HADHA or ACADL or ACADM or ECHS1 or HADHB or HADH or ACAA2 or ACAD9.
- 10,13,16-docosatrienoyl-CoA + 10 CoA + 7 FAD + 10 H2O + 10 NAD+ -> 11 acetyl-CoA + 7 FADH2 + 10 H+ + 10 NADH in the mitochondria. MAR03425 (EC 4.2.1.17, 1.1.1.35, 1.1.1.211, 1.3.8.7, 1.3.8.8, 1.3.8.9, 2.3.1.16), encoded by ACAA1 or HSD17B10 or ACADVL or HADHA or ACADL or ACADM or ECHS1 or HADHB or HADH or ACAA2 or ACAD9.
- 8 CoA + 5 FAD + 8 H2O + linolenoyl-CoA + 8 NAD+ -> 9 acetyl-CoA + 5 FADH2 + 8 H+ + 8 NADH in the mitochondria. MAR03426 (EC 4.2.1.17, 1.1.1.35, 1.1.1.211, 1.3.8.7, 1.3.8.8, 1.3.8.9, 2.3.1.16), encoded by ACAA1 or HSD17B10 or ACADVL or HADHA or ACADL or ACADM or ECHS1 or HADHB or HADH or ACAA2 or ACAD9.
- (6Z,9Z,12Z,15Z)-octadecatetraenoyl-CoA + 8 CoA + 4 FAD + 8 H2O + 8 NAD+ -> 9 acetyl-CoA + 4 FADH2 + 8 H+ + 8 NADH in the mitochondria. MAR09719 (EC 4.2.1.17, 1.1.1.35, 1.1.1.211, 1.3.8.7, 1.3.8.8, 1.3.8.9, 2.3.1.16), encoded by ACAA1 or HSD17B10 or ACADVL or HADHA or ACADL or ACADM or ECHS1 or HADHB or HADH or ACAA2 or ACAD9.
- (8Z,11Z,14Z,17Z)-eicosatetraenoyl-CoA + 9 CoA + 5 FAD + 9 H2O + 9 NAD+ -> 10 acetyl-CoA + 5 FADH2 + 9 H+ + 9 NADH in the mitochondria. MAR03427 (EC 4.2.1.17, 1.1.1.35, 1.1.1.211, 1.3.8.7, 1.3.8.8, 1.3.8.9, 2.3.1.16), encoded by ACAA1 or HSD17B10 or ACADVL or HADHA or ACADL or ACADM or ECHS1 or HADHB or HADH or ACAA2 or ACAD9.
- (5Z,8Z,11Z,14Z,17Z)-eicosapentaenoyl-CoA + 9 CoA + 4 FAD + 9 H2O + 9 NAD+ -> 10 acetyl-CoA + 4 FADH2 + 9 H+ + 9 NADH in the mitochondria. MAR03428 (EC 4.2.1.17, 1.1.1.35, 1.1.1.211, 1.3.8.7, 1.3.8.8, 1.3.8.9, 2.3.1.16), encoded by ACAA1 or HSD17B10 or ACADVL or HADHA or ACADL or ACADM or ECHS1 or HADHB or HADH or ACAA2 or ACAD9.
- (7Z,10Z,13Z,16Z,19Z)-docosapentaenoyl-CoA + 10 CoA + 5 FAD + 10 H2O + 10 NAD+ -> 11 acetyl-CoA + 5 FADH2 + 10 H+ + 10 NADH in the mitochondria. MAR03429 (EC 4.2.1.17, 1.1.1.35, 1.1.1.211, 1.3.8.7, 1.3.8.8, 1.3.8.9, 2.3.1.16), encoded by ACAA1 or HSD17B10 or ACADVL or HADHA or ACADL or ACADM or ECHS1 or HADHB or HADH or ACAA2 or ACAD9.
- (4Z,7Z,10Z,13Z,16Z,19Z)-docosahexaenoyl-CoA + 10 CoA + 4 FAD + 10 H2O + 10 NAD+ -> 11 acetyl-CoA + 4 FADH2 + 10 H+ + 10 NADH in the mitochondria. MAR03430 (EC 4.2.1.17, 1.1.1.35, 1.1.1.211, 1.3.8.7, 1.3.8.8, 1.3.8.9, 2.3.1.16), encoded by ACAA1 or HSD17B10 or ACADVL or HADHA or ACADL or ACADM or ECHS1 or HADHB or HADH or ACAA2 or ACAD9.
- (11Z,14Z,17Z)-eicosatrienoyl-CoA + 9 CoA + 6 FAD + 9 H2O + 9 NAD+ -> 10 acetyl-CoA + 6 FADH2 + 9 H+ + 9 NADH in the mitochondria. MAR03431 (EC 4.2.1.17, 1.1.1.35, 1.1.1.211, 1.3.8.7, 1.3.8.8, 1.3.8.9, 2.3.1.16), encoded by ACAA1 or HSD17B10 or ACADVL or HADHA or ACADL or ACADM or ECHS1 or HADHB or HADH or ACAA2 or ACAD9.
- 13,16,19-docosatrienoyl-CoA + 10 CoA + 7 FAD + 10 H2O + 10 NAD+ -> 11 acetyl-CoA + 7 FADH2 + 10 H+ + 10 NADH in the mitochondria. MAR03432 (EC 4.2.1.17, 1.1.1.35, 1.1.1.211, 1.3.8.7, 1.3.8.8, 1.3.8.9, 2.3.1.16), encoded by ACAA1 or HSD17B10 or ACADVL or HADHA or ACADL or ACADM or ECHS1 or HADHB or HADH or ACAA2 or ACAD9.
- 10,13,16,19-docosatetraenoyl-CoA + 10 CoA + 6 FAD + 10 H2O + 10 NAD+ -> 11 acetyl-CoA + 6 FADH2 + 10 H+ + 10 NADH in the mitochondria. MAR03433 (EC 4.2.1.17, 1.1.1.35, 1.1.1.211, 1.3.8.7, 1.3.8.8, 1.3.8.9, 2.3.1.16), encoded by ACAA1 or HSD17B10 or ACADVL or HADHA or ACADL or ACADM or ECHS1 or HADHB or HADH or ACAA2 or ACAD9.

Genes: ACADVL, ACADL, ACADM, ACAD9, HADHA, EHHADH, ECHS1, HSD17B10, HADH, HADHB, ACAA2, ACADSB, ACAA1